Glutathione metabolism in Streptococcus pyogenes MGAS10394
Subsystem of 286636.3 (emmamglass/PATHGENN), a genome-scale metabolic model of Streptococcus pyogenes MGAS10394. It holds 7 reactions and 5 genes.
The model file names no subsystems; reactions are grouped by the subsystem or pathway that their identifiers have in BiGG, VMH, KEGG or MetaCyc, so a group may be only a fragment of its pathway.
Gene identifiers with a prefix, such as hpaz:K756_11830, appear to be sequence matches in KEGG and can belong to other species.

1. (5-Glutamyl)-peptide:amino-acid 5-glutamyltransferase, EC 2.3.2.2
   R-S-Glutathione + H2O ⇌ R-S-Cysteinylglycine + L-Glutamate  (cytosol)
   Genes: hpaz:K756_11830

2. Glutathione Gamma-Glutamylaminopeptidase, EC 2.3.2.2, 3.4.19.13
   H2O + GSH ⇌ L-Glutamate + Cys-Gly  (cytosol)
   Genes: hpaz:K756_11830

3. Glutathione:L-Amino-Acid 5-Glutamyltransferase, EC 2.3.2.2
   GSH + L-Amino acid ⇌ (5-L-Glutamyl)-L-amino acid + Cys-Gly  (cytosol)
   Genes: hpaz:K756_11830

4. L-cysteinylglycine dipeptidase, EC 3.4.11.1, 3.4.11.2, 3.4.11.23
   H2O + Cys-Gly ⇌ Glycine + L-Cysteine  (cytosol)
   Genes: spa:M6_Spy0938

5. Cytosol Aminopeptidase, EC 3.4.11.1, 3.4.11.2, 3.4.11.23
   H2O + R-S-Cysteinylglycine ⇌ R-S-Alanine + Glycine  (cytosol)
   Genes: spa:M6_Spy0938

6. Glutathione Reductase (Nadph), EC 1.6.4.2, 1.8.1.7
   Oxidized glutathione + NADPH + H+ ⇌ 2 GSH + NADP  (cytosol)
   Genes: spa:M6_Spy0644

7. GLUTATHIONE PEROXIDASE 6, EC 1.11.1.9
   H2O2 + 2 GSH → 2 H2O + Oxidized glutathione  (cytosol)
   Genes: hyz:AXW84_14840 or spa:M6_Spy0524

Genes: spa:M6_Spy0644, hyz:AXW84_14840, spa:M6_Spy0524, hpaz:K756_11830, spa:M6_Spy0938